Cardiolipin Biosynthesis CL(a-13:0/i-17:0/a-13:0/i-15:0) (SMP0046895, PW047801)

Organism: Homo sapiens
Category: Disease

Description
Cardiolipin (CL) is an important component of the inner mitochondrial membrane where it constitutes about 20% of the total lipid composition. It is essential for the optimal function of numerous enzymes that are involved in mitochondrial energy metabolism. (Wikipedia) Cardiolipin biosynthesis occurs mainly in the mitochondria, but there also exists an alternative synthesis route for CDP-diacylglycerol that takes place in the endoplasmic reticulum. This second route may supplement this pathway. All membrane-localized enzymes are coloured dark green in the image. First, dihydroxyacetone phosphate (or glycerone phosphate) from glycolysis is used by the cytosolic enzyme glycerol-3-phosphate dehydrogenase [NAD(+)] to synthesize sn-glycerol 3-phosphate. Second, the mitochondrial outer membrane enzyme glycerol-3-phosphate acyltransferase esterifies an acyl-group to the sn-1 position of sn-glycerol 3-phosphate to form 1-acyl-sn-glycerol 3-phosphate (lysophosphatidic acid or LPA). Third, the enzyme 1-acyl-sn-glycerol-3-phosphate acyltransferase converts LPA into phosphatidic acid (PA or 1,2-diacyl-sn-glycerol 3-phosphate) by esterifying an acyl-group to the sn-2 position of the glycerol backbone. PA is then transferred to the inner mitochondrial membrane to continue cardiolipin synthesis. Fourth, magnesium-dependent phosphatidate cytidylyltransferase catalyzes the conversion of PA into CDP-diacylglycerol. Fifth, CDP-diacylglycerol--glycerol-3-phosphate 3-phosphatidyltransferase synthesizes phosphatidylglycerophosphate (PGP). Sixth, phosphatidylglycerophosphatase and protein-tyrosine phosphatase dephosphorylates PGP to form phosphatidylglycerol (PG). Last, cardiolipin synthase catalyzes the synthesis of cardiolipin by transferring a phosphatidyl group from a second CDP-diacylglycerol to PG. It requires a divalent metal cation cofactor. Newly synthesized cardiolipins undergo remodeling, a process carried out by the enzyme tafazzin. A mutated tafazzin gene disrupts this post-synthetic remodeling and causes Barth syndrome (BTHS), an X-linked human disease (PMID: 16973164). BTHS patients seem to lack acyl specificity and consequently, many potential cardiolipin species can exist (PMID: 16226238).

Reactions and transport
1. NADH + Dihydroxyacetone phosphate + Hydrogen Ion => NAD + Glycerol 3-phosphate; enzyme: Glycerol-3-phosphate dehydrogenase [NAD(+)], cytoplasmic (GPD1)
2. Anteisotridecanoyl-CoA + Glycerol 3-phosphate => Coenzyme A + LPA(a-13:0/0:0); enzyme: Glycerol-3-phosphate acyltransferase 1, mitochondrial (GPAM)
3. Isoheptadecanoyl-CoA + LPA(a-13:0/0:0) => Coenzyme A + PA(a-13:0/i-17:0); enzyme: 1-acyl-sn-glycerol-3-phosphate acyltransferase epsilon (AGPAT5)
4. Cytidine triphosphate + PA(a-13:0/i-17:0) => CDP-DG(a-13:0/i-17:0) + Pyrophosphate; enzyme: Phosphatidate cytidylyltransferase 2 (CDS2); EC 2.7.7.41
5. CDP-DG(a-13:0/i-17:0) + Glycerol 3-phosphate => Cytidine monophosphate + PGP(a-13:0/i-17:0); enzyme: CDP-diacylglycerol--glycerol-3-phosphate 3-phosphatidyltransferase, mitochondrial (PGS1); EC 2.7.8.5
6. Water + PGP(a-13:0/i-17:0) => Phosphate + PG(a-13:0/i-17:0); enzyme: Phosphatidylglycerophosphatase and protein-tyrosine phosphatase 1 (PTPMT1)
7. CDP-DG(a-13:0/i-15:0) + PG(a-13:0/i-17:0) => Cytidine monophosphate + CL(a-13:0/i-17:0/a-13:0/i-15:0); enzyme: Cardiolipin synthase (CRLS1)

Linked pathways
Glycolysis via Dihydroxyacetone phosphate

Proteins
Phosphatidate cytidylyltransferase 2 (CDS2, O95674); Cardiolipin synthase (CRLS1, Q9UJA2); CDP-diacylglycerol--glycerol-3-phosphate 3-phosphatidyltransferase, mitochondrial (PGS1, Q32NB8); Glycerol-3-phosphate acyltransferase 1, mitochondrial (GPAM, Q9HCL2); Glycerol-3-phosphate dehydrogenase [NAD(+)], cytoplasmic (GPD1, P21695); Phosphatidylglycerophosphatase and protein-tyrosine phosphatase 1 (PTPMT1, Q8WUK0); 1-acyl-sn-glycerol-3-phosphate acyltransferase epsilon (AGPAT5, Q9NUQ2)

Metabolites
Anteisotridecanoyl-CoA; CDP-DG(a-13:0/i-15:0); CDP-DG(a-13:0/i-17:0); CL(a-13:0/i-17:0/a-13:0/i-15:0); Coenzyme A; Cytidine monophosphate; Cytidine triphosphate; Dihydroxyacetone phosphate; Glycerol 3-phosphate; Hydrogen Ion; Isoheptadecanoyl-CoA; LPA(a-13:0/0:0); NAD; NADH; PA(a-13:0/i-17:0); PG(a-13:0/i-17:0); PGP(a-13:0/i-17:0); Phosphate; Pyrophosphate; Water

References
PMID 16678169, PMID 21173190, PMID 22409430, PMID 18238778, PMID 16460752, PMID 24549054, PMID 7772607, PMID 14702039, PMID 17974005